Phosphatidylcholine Biosynthesis PC(18:2(9Z,12Z)/20:1(11Z)) (SMP0080639, PW081655)

Organism: Bos taurus
Category: Metabolite Pathway / Metabolic
Propagated by homology from SMP0014460

Description
Phosphatidylcholines (PC) are a class of phospholipids that incorporate a phosphocholine headgroup into a diacylglycerol backbone. They are the most abundant phospholipid in eukaryotic cell membranes and has both structural and signalling roles. In eukaryotes, there exist two phosphatidylcholine biosynthesis pathways: the Kennedy pathway and the methylation pathway. The Kennedy pathway begins with the direct phosphorylation of free choline into phosphocholine followed by conversion into CDP-choline and subsequently phosphatidylcholine. It is the major synthesis route in animals. The methylation pathway involves the 3 successive methylations of phosphatidylethanolamine to form phosphatidylcholine. The first reaction of the Kennedy pathway involves the cytosol-localized enzyme choline/ethanolamine kinase catalyzing the conversion of choline into phosphocholine. Second, choline-phosphate cytidylyltransferase, localized to the endoplasmic reticulum membrane, catalyzes the conversion of phosphocholine to CDP-choline. Last, choline/ethanolaminephosphotransferase catalyzes phosphatidylcholine biosynthesis from CDP-choline. It requires either magnesium or manganese ions as cofactors. A parallel Kennedy pathway forms phosphatidylethanolamine from ethanolamine - the only difference being a different enzyme, ethanolamine-phosphate cytidylyltransferase, catalyzing the second step. Phosphatidylethanolamine is also synthesized from phosphatidylserine in the mitochondrial membrane by phosphatidylserine decarboxylase. Phosphatidylethanolamine funnels into the methylation pathway in which phosphatidylethanolamine N-methyltransferase (PEMT) then catalyzes three sequential N-methylation steps to convert phosphatidylethanolamine to phosphatidylcholine. PEMT uses S-adenosyl-L-methionine as a methyl donor.

Proteins
Phosphatidylethanolamine N-methyltransferase (PEMT, Q7YRH6); Phosphatidylserine decarboxylase proenzyme, mitochondrial (PISD, Q58DH2); Ethanolamine-phosphate cytidylyltransferase (PCYT2, Q5EA75); Choline kinase alpha (CHKA, F1MI39); Ethanolaminephosphotransferase 1 (SELENOI, Q17QM4)

Metabolites
Adenosine diphosphate; Adenosine triphosphate; CDP-Choline; CDP-Ethanolamine; Carbon dioxide; Choline; Cytidine monophosphate; Cytidine triphosphate; DG(18:2(9Z,12Z)/20:1(11Z)/0:0); Ethanolamine; Hydrogen Ion; O-Phosphoethanolamine; PC(18:2(9Z,12Z)/20:1(11Z)); PE(18:2(9Z,12Z)/20:1(11Z)); PE-NMe(18:2(9Z,12Z)/20:1(11Z)); PE-NMe2(18:2(9Z,12Z)/20:1(11Z)); PS(18:2(9Z,12Z)/20:1(11Z)); Phosphorylcholine; Pyrophosphate; S-Adenosylhomocysteine; S-Adenosylmethionine

Reactions and transport
1. PS(18:2(9Z,12Z)/20:1(11Z)) => PE(18:2(9Z,12Z)/20:1(11Z)) + Carbon dioxide; enzyme: Phosphatidylserine decarboxylase proenzyme, mitochondrial (PISD)
2. Transport: PE(18:2(9Z,12Z)/20:1(11Z)) [Endoplasmic Reticulum Membrane] => PE(18:2(9Z,12Z)/20:1(11Z)) [Mitochondrial membrane]
3. Transport: PE(18:2(9Z,12Z)/20:1(11Z)) [Mitochondrial Inner Membrane] => PE(18:2(9Z,12Z)/20:1(11Z)) [Mitochondrial membrane]
4. PE(18:2(9Z,12Z)/20:1(11Z)) + S-Adenosylmethionine => S-Adenosylhomocysteine + PE-NMe(18:2(9Z,12Z)/20:1(11Z)); enzyme: Phosphatidylethanolamine N-methyltransferase (PEMT)
5. PE-NMe(18:2(9Z,12Z)/20:1(11Z)) + S-Adenosylmethionine => S-Adenosylhomocysteine + PE-NMe2(18:2(9Z,12Z)/20:1(11Z)); enzyme: Phosphatidylethanolamine N-methyltransferase (PEMT); EC 2.1.1.71
6. S-Adenosylmethionine + PE-NMe2(18:2(9Z,12Z)/20:1(11Z)) => S-Adenosylhomocysteine + PC(18:2(9Z,12Z)/20:1(11Z)); enzyme: Phosphatidylethanolamine N-methyltransferase (PEMT); EC 2.1.1.71
7. Transport: PC(18:2(9Z,12Z)/20:1(11Z)) [Endoplasmic Reticulum Membrane] => PC(18:2(9Z,12Z)/20:1(11Z)) [Mitochondrial membrane]
8. Ethanolamine + Adenosine triphosphate => Adenosine diphosphate + Hydrogen Ion + O-Phosphoethanolamine; enzyme: Choline kinase alpha (CHKA); EC 2.7.1.82
9. Cytidine triphosphate + O-Phosphoethanolamine => CDP-Ethanolamine + Pyrophosphate; enzyme: Ethanolamine-phosphate cytidylyltransferase (PCYT2); EC 2.7.7.14
10. CDP-Ethanolamine + DG(18:2(9Z,12Z)/20:1(11Z)/0:0) => Cytidine monophosphate + PE(18:2(9Z,12Z)/20:1(11Z)); enzyme: Ethanolaminephosphotransferase 1 (SELENOI)
11. Choline + Adenosine triphosphate => Adenosine diphosphate + Phosphorylcholine; enzyme: Choline kinase alpha (CHKA)
12. Cytidine triphosphate + Phosphorylcholine => CDP-Choline + Pyrophosphate; enzyme: Ethanolamine-phosphate cytidylyltransferase (PCYT2); EC 2.7.7.15
13. CDP-Choline + DG(18:2(9Z,12Z)/20:1(11Z)/0:0) => Cytidine monophosphate + Hydrogen Ion + PC(18:2(9Z,12Z)/20:1(11Z)); enzyme: Ethanolaminephosphotransferase 1 (SELENOI)

References
PMID 16305752, PMID 19393038, PMID 6859873